A KEGG organism pathway
Organism: Pseudomonas eucalypticola (Prokaryotes > Bacteria > other Gammaproteobacteria > Pseudomonas) (part 4 of 10)
Derived from the reference map by orthology, which does not show that the pathway is active here.

[Reaction sequence 38]
3) 8-Amino-7-oxononanoate <=> 7,8-Diaminononanoate. S-Adenosyl-L-methionine + 8-Amino-7-oxononanoate <=> S-Adenosyl-4-methylthio-2-oxobutanoate + 7,8-Diaminononanoate (R03231, EC 2.6.1.62). Catalysed by adenosylmethionine---8-amino-7-oxononanoate aminotransferase: HWQ56_26950.
4) 7,8-Diaminononanoate <=> Dethiobiotin. ATP + 7,8-Diaminononanoate + CO2 <=> ADP + Orthophosphate + Dethiobiotin (R03182, EC 6.3.3.3). Catalysed by dethiobiotin synthetase: bioD (HWQ56_26435).
5) Dethiobiotin <=> Biotin. Dethiobiotin + Sulfur donor + 2 S-Adenosyl-L-methionine + 2 e- + 2 H+ <=> Biotin + 2 L-Methionine + 2 5'-Deoxyadenosine (R01078, EC 2.8.1.6). Catalysed by biotin synthase: bioB (HWQ56_26455).

[Reaction sequence 39]
1) 3,4-Dihydroxyphenylacetate <=> 2-Hydroxy-5-carboxymethylmuconate semialdehyde. 3,4-Dihydroxyphenylacetate + Oxygen <=> 2-Hydroxy-5-carboxymethylmuconate semialdehyde (R03303, EC 1.13.11.15). Catalysed by 3,4-dihydroxyphenylacetate 2,3-dioxygenase: hpaD (HWQ56_10195).
2) 2-Hydroxy-5-carboxymethylmuconate semialdehyde <=> 5-Carboxymethyl-2-hydroxymuconate. 2-Hydroxy-5-carboxymethylmuconate semialdehyde + NAD+ + H2O <=> 5-Carboxymethyl-2-hydroxymuconate + NADH + H+ (R04418, EC 1.2.1.60). Catalysed by 5-carboxymethyl-2-hydroxymuconic-semialdehyde dehydrogenase: hpaE (HWQ56_10200).
3) 5-Carboxymethyl-2-hydroxymuconate <=> 5-Carboxy-2-oxohept-3-enedioate (R04379, EC 5.3.3.10). Catalysed by 5-carboxymethyl-2-hydroxymuconate isomerase: HWQ56_10190.
4) 5-Carboxy-2-oxohept-3-enedioate <=> 2-Hydroxyhepta-2,4-dienedioate. 5-Carboxy-2-oxohept-3-enedioate <=> 2-Hydroxyhepta-2,4-dienedioate + CO2 (R04380, EC 4.1.1.68). Catalysed by 5-oxopent-3-ene-1,2,5-tricarboxylate decarboxylase / 2-hydroxyhepta-2,4-diene-1,7-dioate isomerase: HWQ56_10205, HWQ56_10210.
5) 2-Hydroxyhepta-2,4-dienedioate <=> 2-Oxohept-3-enedioate. 2-Oxohept-3-enedioate <=> 2-Hydroxyhepta-2,4-dienedioate (R04134, EC 5.3.3.-). Catalysed by 5-oxopent-3-ene-1,2,5-tricarboxylate decarboxylase / 2-hydroxyhepta-2,4-diene-1,7-dioate isomerase: HWQ56_10205, HWQ56_10210.

[Reaction sequence 40]
1) D-Galactonate <=> 2-Dehydro-3-deoxy-D-galactonate. D-Galactonate <=> 2-Dehydro-3-deoxy-D-galactonate + H2O (R03033, EC 4.2.1.6). Catalysed by galactonate dehydratase: dgoD (HWQ56_08550).
2) 2-Dehydro-3-deoxy-D-galactonate <=> 2-Dehydro-3-deoxy-6-phospho-D-galactonate. ATP + 2-Dehydro-3-deoxy-D-galactonate <=> ADP + 2-Dehydro-3-deoxy-6-phospho-D-galactonate (R03387, EC 2.7.1.58). Catalysed by 2-dehydro-3-deoxygalactonokinase: HWQ56_08540.
3) 2-Dehydro-3-deoxy-6-phospho-D-galactonate <=> D-Glyceraldehyde 3-phosphate. 2-Dehydro-3-deoxy-6-phospho-D-galactonate <=> Pyruvate + D-Glyceraldehyde 3-phosphate (R01064, EC 4.1.2.21). Catalysed by 2-dehydro-3-deoxyphosphogalactonate aldolase: HWQ56_08545.
4) D-Glyceraldehyde 3-phosphate <=> 3-Phospho-D-glyceroyl phosphate. Reaction R01061 (gap, HWQ56_10065), as in step 5 of reaction sequence 17.
5) 3-Phospho-D-glyceroyl phosphate <=> 3-Phospho-D-glycerate. Reaction R01512 (HWQ56_26855), as in step 4 of reaction sequence 17.

[Reaction sequence 41]
1) L-Arginine <=> N2-Succinyl-L-arginine. Succinyl-CoA + L-Arginine <=> CoA + N2-Succinyl-L-arginine (R00832, EC 2.3.1.109). Catalysed by arginine N-succinyltransferase: aruF (HWQ56_07090), astA (HWQ56_07095).
2) N2-Succinyl-L-arginine <=> N2-Succinyl-L-ornithine. N2-Succinyl-L-arginine + 2 H2O <=> N2-Succinyl-L-ornithine + CO2 + 2 Ammonia (R04189, EC 3.5.3.23). Catalysed by succinylarginine dihydrolase: astB (HWQ56_07105).
3) N2-Succinyl-L-ornithine <=> N-Succinyl-L-glutamate 5-semialdehyde. N2-Succinyl-L-ornithine + 2-Oxoglutarate <=> N-Succinyl-L-glutamate 5-semialdehyde + L-Glutamate (R04217, EC 2.6.1.81). Catalysed by succinylornithine aminotransferase: HWQ56_07085.
4) N-Succinyl-L-glutamate 5-semialdehyde <=> N-Succinyl-L-glutamate. N-Succinyl-L-glutamate 5-semialdehyde + NAD+ + H2O <=> N-Succinyl-L-glutamate + NADH + H+ (R05049, EC 1.2.1.71). Catalysed by succinylglutamic semialdehyde dehydrogenase: astD (HWQ56_07100).
5) N-Succinyl-L-glutamate <=> L-Glutamate. N-Succinyl-L-glutamate + H2O <=> L-Glutamate + Succinate (R00411, EC 3.5.1.96). Catalysed by succinylglutamate desuccinylase: astE (HWQ56_07115).

[Reaction sequence 42]
1) GTP <=> (8S)-3',8-Cyclo-7,8-dihydroguanosine 5'-triphosphate. GTP + S-Adenosyl-L-methionine + Reduced acceptor <=> (8S)-3',8-Cyclo-7,8-dihydroguanosine 5'-triphosphate + 5'-Deoxyadenosine + L-Methionine + Acceptor (R09394, EC 4.1.99.22). Catalysed by GTP 3',8-cyclase: moaA (HWQ56_15435).
2) (8S)-3',8-Cyclo-7,8-dihydroguanosine 5'-triphosphate <=> Precursor Z. (8S)-3',8-Cyclo-7,8-dihydroguanosine 5'-triphosphate + H2O <=> Precursor Z + Diphosphate (R11372, EC 4.6.1.17). Catalysed by cyclic pyranopterin monophosphate synthase: moaC (HWQ56_05090).
3) Precursor Z <=> Molybdopterin. Precursor Z + 2 Thiocarboxy-[sulfur-carrier protein] <=> Molybdopterin + 2 Sulfur-carrier protein (R09395, EC 2.8.1.12). Catalysed by molybdopterin synthase catalytic subunit: moaE (HWQ56_05100).
4) Molybdopterin <=> Adenylated molybdopterin. ATP + Molybdopterin <=> Diphosphate + Adenylated molybdopterin (R09726, EC 2.7.7.75). Catalysed by molybdopterin adenylyltransferase: moaB (HWQ56_09325).
5) Adenylated molybdopterin <=> Molybdoenzyme molybdenum cofactor. Adenylated molybdopterin + Molybdate <=> Molybdoenzyme molybdenum cofactor + AMP + H2O (R09735, EC 2.10.1.1). Catalysed by molybdopterin molybdotransferase: HWQ56_09330.

[Reaction sequence 43]
1) IMP <=> N6-(1,2-Dicarboxyethyl)-AMP. GTP + IMP + L-Aspartate <=> GDP + Orthophosphate + N6-(1,2-Dicarboxyethyl)-AMP (R01135, EC 6.3.4.4). Catalysed by adenylosuccinate synthase: HWQ56_02815.
2) N6-(1,2-Dicarboxyethyl)-AMP <=> AMP. N6-(1,2-Dicarboxyethyl)-AMP <=> Fumarate + AMP (R01083, EC 4.3.2.2). Catalysed by adenylosuccinate lyase: purB.
3) AMP <=> ADP. ATP + AMP <=> 2 ADP (R00127, EC 2.7.4.3). Catalysed by adenylate kinase: adk (HWQ56_06220).
4) ADP <=> ATP. ATP + NDP <=> ADP + Nucleoside triphosphate (R00331, EC 2.7.4.6). Catalysed by nucleoside-diphosphate kinase: ndk.

[Reaction sequence 44]
1) D-Ribulose 5-phosphate <=> D-Arabinose 5-phosphate. D-Arabinose 5-phosphate <=> D-Ribulose 5-phosphate (R01530, EC 5.3.1.13). Catalysed by arabinose-5-phosphate isomerase: HWQ56_24215.
2) D-Arabinose 5-phosphate <=> 3-Deoxy-D-manno-octulosonate 8-phosphate. 3-Deoxy-D-manno-octulosonate 8-phosphate + Orthophosphate <=> Phosphoenolpyruvate + D-Arabinose 5-phosphate + H2O (R03254, EC 2.5.1.55). Catalysed by 2-dehydro-3-deoxyphosphooctonate aldolase (KDO 8-P synthase): kdsA (HWQ56_22045).
3) 3-Deoxy-D-manno-octulosonate 8-phosphate <=> 3-Deoxy-D-manno-octulosonate. 3-Deoxy-D-manno-octulosonate 8-phosphate + H2O <=> 3-Deoxy-D-manno-octulosonate + Orthophosphate (R03350, EC 3.1.3.45). Catalysed by 3-deoxy-D-manno-octulosonate 8-phosphate phosphatase (KDO 8-P phosphatase): HWQ56_24220.
4) 3-Deoxy-D-manno-octulosonate <=> CMP-3-deoxy-D-manno-octulosonate. CTP + 3-Deoxy-D-manno-octulosonate <=> Diphosphate + CMP-3-deoxy-D-manno-octulosonate (R03351, EC 2.7.7.38). Catalysed by 3-deoxy-manno-octulosonate cytidylyltransferase (CMP-KDO synthetase): kdsB (HWQ56_20735).

[Reaction sequence 45]
1) beta-D-Glucose 6-phosphate <=> D-Glucono-1,5-lactone 6-phosphate. Reaction R02736 (zwf, HWQ56_18030), as in step 1 of reaction sequence 5.
2) D-Glucono-1,5-lactone 6-phosphate <=> 6-Phospho-D-gluconate. Reaction R02035 (pgl, HWQ56_08220, HWQ56_14795, HWQ56_18665), as in step 2 of reaction sequence 5.
3) 6-Phospho-D-gluconate <=> 2-Dehydro-3-deoxy-6-phospho-D-gluconate. 6-Phospho-D-gluconate <=> 2-Dehydro-3-deoxy-6-phospho-D-gluconate + H2O (R02036, EC 4.2.1.12). Catalysed by phosphogluconate dehydratase: HWQ56_05310.
4) 2-Dehydro-3-deoxy-6-phospho-D-gluconate <=> D-Glyceraldehyde 3-phosphate + Pyruvate (R05605, EC 4.1.2.14). Catalysed by 2-dehydro-3-deoxyphosphogluconate aldolase / (4S)-4-hydroxy-2-oxoglutarate aldolase: HWQ56_05390.

[Reaction sequence 46]
1) Sulfate <=> Adenylyl sulfate. ATP + Sulfate <=> Diphosphate + Adenylyl sulfate (R00529, EC 2.7.7.4). Catalysed by bifunctional enzyme CysN/CysC: cysN (HWQ56_24145); sulfate adenylyltransferase subunit 2: cysD (HWQ56_24150).
2) Adenylyl sulfate <=> 3'-Phosphoadenylyl sulfate. ATP + Adenylyl sulfate <=> ADP + 3'-Phosphoadenylyl sulfate (R00509, EC 2.7.1.25). Catalysed by adenylylsulfate kinase: cysC (HWQ56_02570); bifunctional enzyme CysN/CysC: cysN.
3) 3'-Phosphoadenylyl sulfate <=> Sulfite. Thioredoxin + 3'-Phosphoadenylyl sulfate <=> Thioredoxin disulfide + Sulfite + Adenosine 3',5'-bisphosphate (R02021, EC 1.8.4.8). Catalysed by phosphoadenosine phosphosulfate reductase: HWQ56_08875.
4) Sulfite <=> Hydrogen sulfide. Hydrogen sulfide + 3 NADP+ + 3 H2O <=> Sulfite + 3 NADPH + 3 H+ (R00858, EC 1.8.1.2). Catalysed by sulfite reductase (NADPH) flavoprotein alpha-component: HWQ56_24535; sulfite reductase (NADPH) hemoprotein beta-component: HWQ56_17940.

[Reaction sequence 47]
1) Glycine + Lipoylprotein <=> [Protein]-S8-aminomethyldihydrolipoyllysine + CO2 (R03425, EC 1.4.4.2). Catalysed by glycine cleavage system P protein (glycine dehydrogenase): HWQ56_01565, gcvP (HWQ56_05240).
2) [Protein]-S8-aminomethyldihydrolipoyllysine + Tetrahydrofolate <=> Dihydrolipoylprotein + 5,10-Methylenetetrahydrofolate + Ammonia (R04125, EC 2.1.2.10). Catalysed by glycine cleavage system T protein (aminomethyltransferase): gcvT (HWQ56_01555), gcvT (HWQ56_05230).
3) Dihydrolipoylprotein <=> Lipoylprotein. Dihydrolipoylprotein + NAD+ <=> Lipoylprotein + NADH + H+ (R03815, EC 1.8.1.4). Catalysed by dihydrolipoyl dehydrogenase: lpdA.
4) From the substrate of step 2: Glycine + Tetrahydrofolate <=> Ammonia + 5,10-Methylenetetrahydrofolate. Glycine + Tetrahydrofolate + NAD+ <=> 5,10-Methylenetetrahydrofolate + Ammonia + CO2 + NADH + H+ (R01221, EC 1.4.1.27). Catalysed by glycine cleavage system P protein (glycine dehydrogenase): HWQ56_01565, gcvP; dihydrolipoyl dehydrogenase: lpdA; glycine cleavage system T protein (aminomethyltransferase): gcvT; glycine cleavage system H protein: gcvH (HWQ56_01560), gcvH (HWQ56_05245).

[Reaction sequence 48]
1) Catechol <=> cis,cis-Muconate. Catechol + Oxygen <=> cis,cis-Muconate (R00817, EC 1.13.11.1). Catalysed by catechol 1,2-dioxygenase: catA (HWQ56_24485).
2) cis,cis-Muconate <=> (S)-5-Oxo-2,5-dihydrofuran-2-acetate (R06989, EC 5.5.1.1). Catalysed by muconate cycloisomerase: HWQ56_24475.
3) (S)-5-Oxo-2,5-dihydrofuran-2-acetate <=> 2-Oxo-2,3-dihydrofuran-5-acetate (R06990, EC 5.3.3.4). Catalysed by muconolactone D-isomerase: catC (HWQ56_24480).
4) 2-Oxo-2,3-dihydrofuran-5-acetate <=> 3-Oxoadipate. 2-Oxo-2,3-dihydrofuran-5-acetate + H2O <=> 3-Oxoadipate (R02991, EC 3.1.1.24). Catalysed by 3-oxoadipate enol-lactonase: HWQ56_06455, pcaD (HWQ56_23580).

[Reaction sequence 49]
1) 3-Methyl-2-oxobutanoic acid + Acetyl-CoA <=> alpha-Isopropylmalate. alpha-Isopropylmalate + CoA <=> Acetyl-CoA + 3-Methyl-2-oxobutanoic acid + H2O (R01213, EC 2.3.3.13). Catalysed by 2-isopropylmalate synthase: leuA (HWQ56_05710).
2) alpha-Isopropylmalate => (2R,3S)-3-Isopropylmalate. alpha-Isopropylmalate <=> 2-Isopropylmaleate + H2O (R03968, EC 4.2.1.33). Catalysed by 3-isopropylmalate/(R)-2-methylmalate dehydratase large subunit: leuC (HWQ56_07595); 3-isopropylmalate/(R)-2-methylmalate dehydratase small subunit: leuD (HWQ56_07600). Then: (2R,3S)-3-Isopropylmalate <=> 2-Isopropylmaleate + H2O (R04001, EC 4.2.1.33). Catalysed by 3-isopropylmalate/(R)-2-methylmalate dehydratase large subunit: leuC; 3-isopropylmalate/(R)-2-methylmalate dehydratase small subunit: leuD.
3) (2R,3S)-3-Isopropylmalate <=> 4-Methyl-2-oxopentanoate. (2R,3S)-3-Isopropylmalate + NAD+ <=> (2S)-2-Isopropyl-3-oxosuccinate + NADH + H+ (R04426, EC 1.1.1.85). Catalysed by 3-isopropylmalate dehydrogenase: leuB (HWQ56_07605). Then: 4-Methyl-2-oxopentanoate + CO2 <=> (2S)-2-Isopropyl-3-oxosuccinate (R01652). Non-enzymatic.

[Reaction sequence 50 (genes listed for only part of it)]
1) Acetyl-CoA <=> Malonyl-CoA. ATP + Acetyl-CoA + HCO3- <=> ADP + Orthophosphate + Malonyl-CoA (R00742, EC 6.4.1.2). Catalysed by acetyl-CoA carboxylase, biotin carboxylase subunit: accC (HWQ56_03190), accC (HWQ56_17095); acetyl-CoA carboxylase carboxyl transferase subunit alpha: HWQ56_22060; acetyl-CoA carboxylase carboxyl transferase subunit beta: HWQ56_07635; acetyl-CoA carboxylase biotin carboxyl carrier protein: HWQ56_03195, HWQ56_17080, HWQ56_17100.
2) Malonyl-CoA <=> Malonyl-[acyl-carrier protein]. Malonyl-CoA + Acyl-carrier protein <=> CoA + Malonyl-[acyl-carrier protein] (R01626, EC 2.3.1.39). Catalysed by [acyl-carrier-protein] S-malonyltransferase: fabD (HWQ56_20675).
3) From the substrate of step 1: Acetyl-CoA <=> Acetyl-[acyl-carrier protein]. Reaction R01624. No gene is listed for this step.
4) Acetyl-[acyl-carrier protein] + Malonyl-[acyl-carrier protein] <=> Acetoacetyl-[acp]. Reaction R04355 (fabB, fabF), as in step 1 of reaction sequence 1.
Alternative to steps 3-4: Acetyl-CoA + Malonyl-[acyl-carrier protein] <=> Acetoacetyl-[acp]. Acetyl-CoA + Malonyl-[acyl-carrier protein] <=> Acetoacetyl-[acp] + CoA + CO2 (R10707, EC 2.3.1.180). Catalysed by 3-oxoacyl-[acyl-carrier-protein] synthase III: HWQ56_07310.

[Reaction sequence 51]
1) D-Glucose 1-phosphate <=> dTDP-glucose. dTTP + D-Glucose 1-phosphate <=> Diphosphate + dTDP-glucose (R02328, EC 2.7.7.24). Catalysed by glucose-1-phosphate thymidylyltransferase: rfbA (HWQ56_01725).
2) dTDP-glucose <=> dTDP-4-oxo-6-deoxy-D-glucose. dTDP-glucose <=> dTDP-4-oxo-6-deoxy-D-glucose + H2O (R06513, EC 4.2.1.46). Catalysed by dTDP-glucose 4,6-dehydratase: rfbB (HWQ56_01730).
3) dTDP-4-oxo-6-deoxy-D-glucose <=> dTDP-4-dehydro-beta-L-rhamnose (R06514, EC 5.1.3.13). Catalysed by dTDP-4-dehydrorhamnose 3,5-epimerase: rfbC (HWQ56_01720).
4) dTDP-4-dehydro-beta-L-rhamnose <=> dTDP-L-rhamnose. dTDP-L-rhamnose + NADP+ <=> dTDP-4-dehydro-beta-L-rhamnose + NADPH + H+ (R02777, EC 1.1.1.133). Catalysed by dTDP-4-dehydrorhamnose reductase: rfbD (HWQ56_01715), HWQ56_25730.

[Reaction sequence 52]
1) Octanoyl-[acp] <=> [Lipoyl-carrier protein E2]-N6-octanoyl-L-lysine. Octanoyl-[acp] + Lipoyl-carrier protein E2 <=> [Lipoyl-carrier protein E2]-N6-octanoyl-L-lysine + Acyl-carrier protein (R12427, EC 2.3.1.181). Catalysed by lipoyl(octanoyl) transferase: lipB (HWQ56_25385).
2) [Lipoyl-carrier protein E2]-N6-octanoyl-L-lysine <=> Enzyme N6-(dihydrolipoyl)lysine. [Lipoyl-carrier protein E2]-N6-octanoyl-L-lysine + [Fe-S] cluster scaffold protein carrying a [4Fe-4S]2+ cluster + 2 S-Adenosyl-L-methionine + 2 Reduced [2Fe-2S] ferredoxin + 8 H+ <=> Enzyme N6-(dihydrolipoyl)lysine + [Fe-S] cluster scaffold protein + 2 Hydrogen sulfide + 4 Fe2+ + 2 L-Methionine + 2 5'-Deoxyadenosine + 2 Oxidized [2Fe-2S] ferredoxin (R12423, EC 2.8.1.8). Catalysed by lipoyl synthase: lipA (HWQ56_25380).
3) From the substrate of step 1: Octanoyl-[acp] <=> [Glycine cleavage system H]-N6-octanoyl-L-lysine. Octanoyl-[acp] + Glycine cleavage system H <=> [Glycine cleavage system H]-N6-octanoyl-L-lysine + Acyl-carrier protein (R12428, EC 2.3.1.181). Catalysed by lipoyl(octanoyl) transferase: lipB.
4) [Glycine cleavage system H]-N6-octanoyl-L-lysine <=> Dihydrolipoylprotein. [Glycine cleavage system H]-N6-octanoyl-L-lysine + [Fe-S] cluster scaffold protein carrying a [4Fe-4S]2+ cluster + 2 S-Adenosyl-L-methionine + 2 Reduced [2Fe-2S] ferredoxin + 8 H+ <=> Dihydrolipoylprotein + [Fe-S] cluster scaffold protein + 2 Hydrogen sulfide + 4 Fe2+ + 2 L-Methionine + 2 5'-Deoxyadenosine + 2 Oxidized [2Fe-2S] ferredoxin (R12424, EC 2.8.1.8). Catalysed by lipoyl synthase: lipA.

[Reaction sequence 53]
1) Hydroxyproline <=> cis-4-Hydroxy-D-proline (R03296, EC 5.1.1.8). Catalysed by 4-hydroxyproline epimerase: HWQ56_12105, HWQ56_17335.
2) cis-4-Hydroxy-D-proline <=> 1-Pyrroline-4-hydroxy-2-carboxylate. cis-4-Hydroxy-D-proline + Acceptor <=> 1-Pyrroline-4-hydroxy-2-carboxylate + Reduced acceptor (R11428, EC 1.5.99.-). Catalysed by D-hydroxyproline dehydrogenase: HWQ56_17350.
3) 1-Pyrroline-4-hydroxy-2-carboxylate <=> 2,5-Dioxopentanoate. 1-Pyrroline-4-hydroxy-2-carboxylate + H2O <=> 2,5-Dioxopentanoate + Ammonia (R02280, EC 3.5.4.22). Catalysed by 1-pyrroline-4-hydroxy-2-carboxylate deaminase: HWQ56_17340.
4) 2,5-Dioxopentanoate <=> 2-Oxoglutarate. 2,5-Dioxopentanoate + NADP+ + H2O <=> 2-Oxoglutarate + NADPH + H+ (R00264, EC 1.2.1.26, 1.2.1.3). Catalysed by aldehyde dehydrogenase (NAD+): HWQ56_16920; 2,5-dioxopentanoate dehydrogenase: HWQ56_08205, HWQ56_14825, HWQ56_17345, HWQ56_18620.

[Reaction sequence 54]
1) GMP <=> Guanosine. GMP + H2O <=> Guanosine + Orthophosphate (R01227, EC 3.1.3.5, 3.1.3.-). Catalysed by 5'-nucleotidase: HWQ56_18345, HWQ56_24915; 5'/3'-nucleotidase: surE; GMP/IMP 5'-nucleotidase: yrfG.
2) Guanosine <=> Guanine. Guanosine + Orthophosphate <=> Guanine + alpha-D-Ribose 1-phosphate (R02147, EC 2.4.2.1). Catalysed by purine-nucleoside/S-methyl-5'-thioadenosine phosphorylase / adenosine deaminase: pgeF; purine/pyrimidine-nucleoside phosphorylase: HWQ56_08480.
3) Guanine <=> Xanthine. Guanine + H2O <=> Xanthine + Ammonia (R01676, EC 3.5.4.3). Catalysed by guanine deaminase: guaD (HWQ56_07885).
4) Xanthine <=> Urate. Reaction R02103 (HWQ56_12875, HWQ56_25050, HWQ56_12870, HWQ56_25055, xdhA, xdhB, HWQ56_12865, HWQ56_25060), as in step 1 of reaction sequence 29.

[Reaction sequence 55]
1) 5-(2-Hydroxyethyl)-4-methylthiazole <=> 4-Methyl-5-(2-phosphooxyethyl)thiazole. ATP + 5-(2-Hydroxyethyl)-4-methylthiazole <=> ADP + 4-Methyl-5-(2-phosphooxyethyl)thiazole (R04448, EC 2.7.1.50). Catalysed by hydroxyethylthiazole kinase: thiM (HWQ56_12725).
2) New starting compound: 4-Amino-5-hydroxymethyl-2-methylpyrimidine <=> 4-Amino-2-methyl-5-(phosphooxymethyl)pyrimidine. ATP + 4-Amino-5-hydroxymethyl-2-methylpyrimidine <=> ADP + 4-Amino-2-methyl-5-(phosphooxymethyl)pyrimidine (R03471, EC 2.7.1.49). Catalysed by hydroxymethylpyrimidine/phosphomethylpyrimidine kinase: HWQ56_25285.
3) 4-Amino-2-methyl-5-(phosphooxymethyl)pyrimidine <=> 4-Amino-5-hydroxymethyl-2-methylpyrimidine diphosphate. ATP + 4-Amino-2-methyl-5-(phosphooxymethyl)pyrimidine <=> ADP + 4-Amino-5-hydroxymethyl-2-methylpyrimidine diphosphate (R04509, EC 2.7.4.7). Catalysed by hydroxymethylpyrimidine/phosphomethylpyrimidine kinase: HWQ56_25285.
4) 4-Amino-5-hydroxymethyl-2-methylpyrimidine diphosphate + 4-Methyl-5-(2-phosphooxyethyl)thiazole <=> Thiamin monophosphate. 4-Amino-5-hydroxymethyl-2-methylpyrimidine diphosphate + 4-Methyl-5-(2-phosphooxyethyl)thiazole <=> Diphosphate + Thiamin monophosphate (R03223, EC 2.5.1.3). Catalysed by thiamine-phosphate pyrophosphorylase: HWQ56_25290.

[Reaction sequence 56]
1) 1,6-Anhydro-N-acetyl-beta-muramate <=> N-Acetylmuramic acid 6-phosphate. ATP + 1,6-Anhydro-N-acetyl-beta-muramate + H2O <=> ADP + N-Acetylmuramic acid 6-phosphate (R12755, EC 2.7.1.170). Catalysed by anhydro-N-acetylmuramic acid kinase: HWQ56_26030.
2) N-Acetylmuramic acid 6-phosphate <=> N-Acetylmuramate. N-Acetylmuramic acid 6-phosphate + H2O <=> N-Acetylmuramate + Orthophosphate (R11785, EC 3.1.3.105). Catalysed by N-acetyl-D-muramate 6-phosphate phosphatase: mupP (HWQ56_21455).
3) N-Acetylmuramate <=> N-Acetylmuramic acid alpha-1-phosphate. N-Acetylmuramate + ATP <=> N-Acetylmuramic acid alpha-1-phosphate + ADP (R11024, EC 2.7.1.221). Catalysed by N-acetylmuramate 1-kinase: HWQ56_26170.
4) N-Acetylmuramic acid alpha-1-phosphate <=> UDP-N-acetylmuramate. N-Acetylmuramic acid alpha-1-phosphate + UTP <=> UDP-N-acetylmuramate + Diphosphate (R11025, EC 2.7.7.99). Catalysed by N-acetyl-alpha-D-muramate 1-phosphate uridylyltransferase: HWQ56_26165.

[Reaction sequence 57]
1) 3-Phospho-D-glycerate <=> 3-Phosphonooxypyruvate. 3-Phospho-D-glycerate + NAD+ <=> 3-Phosphonooxypyruvate + NADH + H+ (R01513, EC 1.1.1.95). Catalysed by D-3-phosphoglycerate dehydrogenase / 2-oxoglutarate reductase: HWQ56_10845, HWQ56_18845, serA (HWQ56_27615).
2) 3-Phosphonooxypyruvate <=> O-Phospho-L-serine. O-Phospho-L-serine + 2-Oxoglutarate <=> 3-Phosphonooxypyruvate + L-Glutamate (R04173, EC 2.6.1.52). Catalysed by phosphoserine aminotransferase: serC.
3) O-Phospho-L-serine <=> L-Serine. O-Phospho-L-serine + H2O <=> L-Serine + Orthophosphate (R00582, EC 3.1.3.3). Catalysed by phosphoserine phosphatase: serB (HWQ56_02685).

[Reaction sequence 58]
1) Chorismate <=> Prephenate (R01715, EC 5.4.99.5). Catalysed by chorismate mutase: HWQ56_02020; chorismate mutase / prephenate dehydratase: pheA (HWQ56_21415).
2) Prephenate <=> Phenylpyruvate. Prephenate <=> Phenylpyruvate + H2O + CO2 (R01373, EC 4.2.1.51, 4.2.1.91). Catalysed by cyclohexadienyl dehydratase: HWQ56_15240; chorismate mutase / prephenate dehydratase: pheA.
3) Phenylpyruvate <=> L-Phenylalanine. L-Phenylalanine + 2-Oxoglutarate <=> Phenylpyruvate + L-Glutamate (R00694, EC 2.6.1.1, 2.6.1.57, 2.6.1.9). Catalysed by aspartate aminotransferase: HWQ56_17110; aspartate aminotransferase: HWQ56_07025; histidinol-phosphate aminotransferase: HWQ56_11630, HWQ56_21410, HWQ56_24165; aromatic-amino-acid transaminase: HWQ56_19050, HWQ56_20455.

[Reaction sequence 59]
1) Chorismate <=> Prephenate. Reaction R01715 (HWQ56_02020, pheA), as in step 1 of reaction sequence 58.
2) Prephenate <=> L-Arogenate. Oxaloacetate + L-Arogenate <=> L-Aspartate + Prephenate (R01731, EC 2.6.1.57). Catalysed by aromatic-amino-acid transaminase: HWQ56_19050, HWQ56_20455.
3) L-Arogenate <=> L-Tyrosine. L-Arogenate + NAD+ <=> L-Tyrosine + CO2 + NADH + H+ (R00732, EC 1.3.1.43). Catalysed by cyclohexadieny/prephenate dehydrogenase / 3-phosphoshikimate 1-carboxyvinyltransferase: HWQ56_21405.

[Reaction sequence 60]
1) L-Glutamate <=> L-Glutamyl 5-phosphate. ATP + L-Glutamate <=> ADP + L-Glutamyl 5-phosphate (R00239, EC 2.7.2.11). Catalysed by glutamate 5-kinase: HWQ56_24820.
2) L-Glutamyl 5-phosphate <=> L-Glutamate 5-semialdehyde. L-Glutamate 5-semialdehyde + Orthophosphate + NADP+ <=> L-Glutamyl 5-phosphate + NADPH + H+ (R03313, EC 1.2.1.41). Catalysed by glutamate-5-semialdehyde dehydrogenase: HWQ56_25435.
3) L-Glutamate 5-semialdehyde <=> (S)-1-Pyrroline-5-carboxylate. L-Glutamate 5-semialdehyde <=> (S)-1-Pyrroline-5-carboxylate + H2O (R03314). Non-enzymatic.
4) (S)-1-Pyrroline-5-carboxylate <=> L-Proline. L-Proline + NADP+ <=> (S)-1-Pyrroline-5-carboxylate + NADPH + H+ (R01251, EC 1.5.1.2). Catalysed by pyrroline-5-carboxylate reductase: HWQ56_27100.

[Reaction sequence 61]
1) alpha-D-Glucose <=> alpha-D-Glucose 6-phosphate. ATP + alpha-D-Glucose <=> ADP + alpha-D-Glucose 6-phosphate (R01786, EC 2.7.1.2). Catalysed by glucokinase: HWQ56_05315.
2) alpha-D-Glucose 6-phosphate <=> D-Glucose 1-phosphate. D-Glucose 1-phosphate <=> alpha-D-Glucose 6-phosphate (R00959, EC 5.4.2.2). Catalysed by phosphoglucomutase: HWQ56_12370; phosphomannomutase / phosphoglucomutase: HWQ56_27985.
3) D-Glucose 1-phosphate <=> UDP-glucose. UTP + D-Glucose 1-phosphate <=> Diphosphate + UDP-glucose (R00289, EC 2.7.7.9). Catalysed by UTP--glucose-1-phosphate uridylyltransferase: galU (HWQ56_13135).

[Reaction sequence 62]
1) Choline <=> Betaine aldehyde. Choline + Acceptor <=> Betaine aldehyde + Reduced acceptor (R01025, EC 1.1.99.1). Catalysed by choline dehydrogenase: betA (HWQ56_26785).
2) Betaine aldehyde <=> Betaine. Betaine aldehyde + NAD+ + H2O <=> Betaine + NADH + 2 H+ (R02565, EC 1.2.1.8). Catalysed by betaine-aldehyde dehydrogenase: HWQ56_23510, betB (HWQ56_26780). Alternatively: Betaine aldehyde + NADP+ + H2O <=> Betaine + NADPH + 2 H+ (R02566, EC 1.2.1.8). Catalysed by betaine-aldehyde dehydrogenase: HWQ56_23510, betB.

[Reaction sequence 63]
1) Carbamoyl phosphate + L-Ornithine <=> L-Citrulline. Carbamoyl phosphate + L-Ornithine <=> Orthophosphate + L-Citrulline (R01398, EC 2.1.3.3). Catalysed by ornithine carbamoyltransferase: argF (HWQ56_06795).
2) L-Citrulline + L-Aspartate <=> N-(L-Arginino)succinate. ATP + L-Citrulline + L-Aspartate <=> AMP + Diphosphate + N-(L-Arginino)succinate (R01954, EC 6.3.4.5). Catalysed by argininosuccinate synthase: HWQ56_22470.
3) N-(L-Arginino)succinate <=> L-Arginine + Fumarate. N-(L-Arginino)succinate <=> Fumarate + L-Arginine (R01086, EC 4.3.2.1). Catalysed by argininosuccinate lyase: argH (HWQ56_01305).

[Reaction sequence 64]
1) UDP-N-acetyl-alpha-D-glucosamine <=> UDP-2-acetamido-4-dehydro-2,6-dideoxyglucose. UDP-N-acetyl-alpha-D-glucosamine <=> UDP-2-acetamido-4-dehydro-2,6-dideoxyglucose + H2O (R10266, EC 4.2.1.135). Catalysed by UDP-N-acetylglucosamine 4,6-dehydratase: HWQ56_21295.
2) UDP-2-acetamido-4-dehydro-2,6-dideoxyglucose <=> UDP-2-acetamido-2,6-dideoxy-alpha-D-glucose. UDP-2-acetamido-4-dehydro-2,6-dideoxyglucose + NADPH + H+ <=> UDP-2-acetamido-2,6-dideoxy-alpha-D-glucose + NADP+ (R12556, EC 1.1.1.426). Catalysed by UDP-N-acetyl-alpha-D-quinovosamine dehydrogenase: HWQ56_26275. Alternatively: UDP-2-acetamido-4-dehydro-2,6-dideoxyglucose + NADH + H+ <=> UDP-2-acetamido-2,6-dideoxy-alpha-D-glucose + NAD+ (R12760, EC 1.1.1.426). Catalysed by UDP-N-acetyl-alpha-D-quinovosamine dehydrogenase: HWQ56_26275.

[Reaction sequence 65]
1) D-Fructose 6-phosphate <=> D-Mannose 6-phosphate. D-Mannose 6-phosphate <=> D-Fructose 6-phosphate (R00772, EC 5.3.1.8). Catalysed by mannose-1-phosphate guanylyltransferase / mannose-6-phosphate isomerase: HWQ56_04995, HWQ56_09945.
2) D-Mannose 6-phosphate <=> D-Mannose 1-phosphate (R01818, EC 5.4.2.8). Catalysed by phosphomannomutase / phosphoglucomutase: HWQ56_27985.
3) D-Mannose 1-phosphate <=> GDP-mannose. GTP + D-Mannose 1-phosphate <=> Diphosphate + GDP-mannose (R00885, EC 2.7.7.13). Catalysed by mannose-1-phosphate guanylyltransferase / mannose-6-phosphate isomerase: HWQ56_04995, HWQ56_09945.

[Reaction sequence 66]
1) L-Serine <=> O-Acetyl-L-serine. L-Serine + Acetyl-CoA <=> O-Acetyl-L-serine + CoA (R00586, EC 2.3.1.30). Catalysed by serine O-acetyltransferase: cysE (HWQ56_05610), HWQ56_27845.
2) O-Acetyl-L-serine + Hydrogen sulfide <=> L-Cysteine. O-Acetyl-L-serine + Hydrogen sulfide <=> L-Cysteine + Acetate (R00897, EC 2.5.1.47). Catalysed by cysteine synthase: cysK (HWQ56_22920).

[Reaction sequence 67]
1) L-Arginine <=> L-Ornithine. L-Arginine + H2O <=> L-Ornithine + Urea (R00551, EC 3.5.3.1). Catalysed by arginase: HWQ56_10755.
2) L-Ornithine <=> Putrescine. L-Ornithine <=> Putrescine + CO2 (R00670, EC 4.1.1.17). Catalysed by ornithine decarboxylase: HWQ56_24515.

[Reaction sequence 68]
1) L-Glutamate <=> gamma-L-Glutamyl-L-cysteine. ATP + L-Glutamate + L-Cysteine <=> ADP + Orthophosphate + gamma-L-Glutamyl-L-cysteine (R00894, EC 6.3.2.2). Catalysed by glutamate---cysteine ligase: HWQ56_01605.
2) gamma-L-Glutamyl-L-cysteine <=> Glutathione. ATP + gamma-L-Glutamyl-L-cysteine + Glycine <=> ADP + Orthophosphate + Glutathione (R00497, EC 6.3.2.3). Catalysed by glutathione synthase: gshB (HWQ56_27040).

[Reaction sequence 69]
1) L-Proline <=> (S)-1-Pyrroline-5-carboxylate. L-Proline + Quinone <=> (S)-1-Pyrroline-5-carboxylate + Hydroquinone (R01253, EC 1.5.5.2). Catalysed by RHH-type transcriptional regulator, proline utilization regulon repressor / proline dehydrogenase / delta 1-pyrroline-5-carboxylate dehydrogenase: putA (HWQ56_02435).
2) (S)-1-Pyrroline-5-carboxylate <=> L-Glutamate 5-semialdehyde. L-Glutamate 5-semialdehyde <=> (S)-1-Pyrroline-5-carboxylate + H2O (R03314). Non-enzymatic.
3) L-Glutamate 5-semialdehyde <=> L-Glutamate. L-Glutamate 5-semialdehyde + NADP+ + H2O <=> L-Glutamate + NADPH + H+ (R13148, EC 1.2.1.88). Catalysed by RHH-type transcriptional regulator, proline utilization regulon repressor / proline dehydrogenase / delta 1-pyrroline-5-carboxylate dehydrogenase: putA.

[Reaction sequence 70 (genes listed for only part of it)]
1) GTP <=> Formamidopyrimidine nucleoside triphosphate. Reaction R00428 (folE, HWQ56_15225), as in step 1 of reaction sequence 20.
2) Formamidopyrimidine nucleoside triphosphate <=> 2,5-Diaminopyrimidine nucleoside triphosphate. Reaction R05046 (folE, HWQ56_15225), as in step 2 of reaction sequence 20.
3) 2,5-Diaminopyrimidine nucleoside triphosphate <=> 2,5-Diamino-6-(5'-triphosphoryl-3',4'-trihydroxy-2'-oxopentyl)-amino-4-oxopyrimidine. Reaction R05048 (folE, HWQ56_15225), as in step 3 of reaction sequence 20.
4) 2,5-Diamino-6-(5'-triphosphoryl-3',4'-trihydroxy-2'-oxopentyl)-amino-4-oxopyrimidine <=> 7,8-Dihydroneopterin 3'-triphosphate. Reaction R04639 (folE, HWQ56_15225), as in step 4 of reaction sequence 20.
5) 7,8-Dihydroneopterin 3'-triphosphate <=> Dihydroneopterin phosphate. Reaction R04638. No gene is listed for this step.
6) Dihydroneopterin phosphate <=> 7,8-Dihydroneopterin. Reaction R04621. No gene is listed for this step.
7) 7,8-Dihydroneopterin <=> 6-(Hydroxymethyl)-7,8-dihydropterin. 7,8-Dihydroneopterin <=> Glycolaldehyde + 6-(Hydroxymethyl)-7,8-dihydropterin (R03504, EC 4.1.2.25). Catalysed by 7,8-dihydroneopterin aldolase/epimerase/oxygenase: folB (HWQ56_26235).
8) 6-(Hydroxymethyl)-7,8-dihydropterin <=> 6-Hydroxymethyl-7,8-dihydropterin diphosphate. ATP + 6-(Hydroxymethyl)-7,8-dihydropterin <=> AMP + 6-Hydroxymethyl-7,8-dihydropterin diphosphate (R03503, EC 2.7.6.3). Catalysed by 2-amino-4-hydroxy-6-hydroxymethyldihydropteridine diphosphokinase: folK (HWQ56_03925), folK (HWQ56_26230).
9) From the product of step 7: 6-(Hydroxymethyl)-7,8-dihydropterin <=> Dihydropteroate. 6-(Hydroxymethyl)-7,8-dihydropterin + 4-Aminobenzoate <=> Dihydropteroate + H2O (R03066, EC 2.5.1.15). Catalysed by dihydropteroate synthase: folP (HWQ56_03820).

This pathway is Metabolic pathways - Pseudomonas eucalypticola.
KEGG pathway pez01100
